One subsystem of KBase model GCF_001676765.1, a genome-scale metabolic model of Mesorhizobium loti NZP2037: 3 reactions and 4 genes.
The model file names no subsystems; reactions are grouped by the subsystem or pathway that their identifiers have in BiGG, VMH, KEGG or MetaCyc, so a group may be only a fragment of its pathway.

1. rxn01203, EC 4.1.2.-
   2,4-Dihydroxyhept-2-enedioate => Pyruvate + 4-Oxobutanoate  (cytosol)
   Genes: A9174_RS33775
   KEGG R01647

2. 5-Carboxymethyl-2-hydroxymuconate delta2,delta4-2-oxo,delta3-isomerase, EC 5.3.3.10
   5-Carboxymethyl-2-hydroxymuconate <=> 5-Carboxy-2-oxohept-3-enedioate  (cytosol)
   Genes: A9174_RS13710
   KEGG R04379

3. L-tyrosine carboxy-lyase (tyramine-forming), EC 4.1.1.25, 4.1.1.28
   H+ + L-Tyrosine => CO2 + Tyramine  (cytosol)
   Genes: A9174_RS03650 and A9174_RS22110
   KEGG R00736

Subsystem: Tyrosine metabolism